One subsystem of AGORA2 Cutibacterium acnes J165, a genome-scale metabolic model of Cutibacterium acnes J165, version 2.01: 10 reactions and 19 genes.

- 3,4-Dihydroxymandelaldehyde + proton + Nicotinamide adenine dinucleotide - reduced <-> 3,4-Dihydroxyphenylethyleneglycol + Nicotinamide adenine dinucleotide in the cytosol. 3, 4-Dihydroxyphenylethyleneglycol:NAD+ Oxidoreductase (EC 1.1.1.1), encoded by HMPREF9207_RS04915 or HMPREF9207_RS10705 or WP_002516672.1 or HMPREF9207_RS02435 or HMPREF9207_RS07005 or WP_002515577.1.
- 2-Hydroxyhepta-2-4-dienedioate <-> 2-Oxohept-3-ene-1,7-dioate in the cytosol. 2-hydroxyhepta-2,4-diene-1,7-dioate isomerase (EC 4.1.1.68), encoded by WP_002516499.1.
- L-Arogenate + Nicotinamide adenine dinucleotide <-> Carbon dioxide + Nicotinamide adenine dinucleotide - reduced + L-tyrosine in the cytosol. Arogenate dehydrogenase (NAD+) (EC 1.3.1.43), encoded by 679195.3.1909_22.peg.
- L-Arogenate + Nicotinamide adenine dinucleotide phosphate <-> Carbon dioxide + Nicotinamide adenine dinucleotide phosphate - reduced + L-tyrosine in the cytosol. Arogenate dehydrogenase (NADP+) (EC 1.3.1.78), encoded by HMPREF9207_RS02125.
- 2-Oxoglutarate + L-tyrosine <-> 3-(4-hydroxyphenyl)pyruvate + L-glutamate in the cytosol. Tyrosine Transaminase (EC 2.6.1.1, 2.6.1.5, 2.6.1.57, 2.6.1.9), encoded by 679195.3.1727_20.peg or 679195.3.529_21.peg or 679195.3.530_21.peg or 679195.3.837_17.peg.
- 2 3-(4-hydroxyphenyl)pyruvate + O2 -> 2 4-hydroxyphenylacetate + 2 Carbon dioxide in the cytosol. 4-Hydroxyphenylpyruvate:oxygen oxidoreductase (decarboxylating), encoded by WP_002516994.1.
- Maleylpyruvate <-> 3-Fumarylpyruvate in the cytosol. 3-Maleylpyruvate cis-trans-isomerase, encoded by WP_002524421.1.
- Nicotinamide adenine dinucleotide phosphate + Prephenate -> 3-(4-hydroxyphenyl)pyruvate + Carbon dioxide + Nicotinamide adenine dinucleotide phosphate - reduced in the cytosol. PrephenateNADP+ oxidoreductase(decarboxylating) (EC 1.3.1.13), encoded by WP_073842136.1.
- ATP + proton + Protein tyrosine <-> Protein Tyrosine Phosphate + ADP in the cytosol. ATP:[protein]-L-tyrosine O-phosphotransferase (receptor-type), encoded by WP_002515083.1 or WP_002515030.1.
- S-Adenosyl-L-methionine + Tyramine -> N-methyltyraminium + S-Adenosyl-L-homocysteine + proton in the cytosol. Catechol O-Methyltransferase (EC 2.1.1.6), encoded by HMPREF9207_RS10265.

Genes: HMPREF9207_RS04915, HMPREF9207_RS10705, WP_002516672.1, HMPREF9207_RS02435, HMPREF9207_RS07005, WP_002515577.1, WP_002516994.1, WP_002516499.1, 679195.3.1909_22.peg, HMPREF9207_RS02125, WP_002524421.1, WP_073842136.1, WP_002515083.1, WP_002515030.1, HMPREF9207_RS10265, 679195.3.1727_20.peg, 679195.3.529_21.peg, 679195.3.530_21.peg, 679195.3.837_17.peg

Subsystem: Tyrosine metabolism